Genome-scale model of Yarrowia lipolytica W29 (yhong075-sketch/iyali26_gem): Phenylalanine metabolism
Organism: Yarrowia lipolytica
5 reactions and 10 genes.

- H2O + 2 -> ammonium + Phenylacetic_acid in the cytoplasm. 2-phenylacetamide amidohydrolase (EC 3.5.1.4), encoded by YALI1_E41276g [YALI1E41276g] or YALI1_F21875g [YALI1F21875g].
- H2O + oxygen + Phenethylamine <-> ammonium + hydrogen peroxide + phenylacetaldehyde in the cytoplasm. Phenethylamine:oxygen oxidoreductase (deaminating) (EC 1.4.3.-), encoded by YALI1_C25512g [YALI1C25512g] or YALI1_C31510g [YALI1C31510g].
- H2O + NAD + phenylacetaldehyde -> 2 H+_p+1 + NADH + Phenylacetic acid in the cytoplasm. Phenylacetaldehyde:NAD+ oxidoreductase (EC 1.2.1.19, 1.2.1.3, 1.2.1.5, 1.2.1.39), encoded by YALI1_D10197g [YALI1D10197g] or YALI1_F06858g [YALI1F06858g].
- H+_p+1 + keto-phenylpyruvate -> CO2 + phenylacetaldehyde in the cytoplasm. phenylpyruvate decarboxylase (EC 4.1.1.43, 2.2.1.6), encoded by YALI1_D12832g [YALI1D12832g] or YALI1_C00293g [YALI1C00293g] or YALI1_D08884g [YALI1D08884g].
- H+_p+1 + oxygen + NADH + Phenylacetic acid -> H2O + NAD + 2-Hydroxyphenylacetate in the cytoplasm. NO NAME, encoded by YALI1_F05415g [YALI1F05415g].

Genes: YALI1_D12832g, YALI1_C00293g, YALI1_D08884g, YALI1_E41276g, YALI1_F21875g, YALI1_C25512g, YALI1_C31510g, YALI1_F05415g, YALI1_D10197g, YALI1_F06858g